Cardiolipin Biosynthesis CL(14:1(9Z)/15:1(9Z)/15:1(11Z)/20:1(13Z)) (SMP0010050, PW010908)

Organism: Saccharomyces cerevisiae
Category: Metabolic

Summary
The biosynthesis of cardiolipin (CL) begins in the endoplasmic reticulum. Glycerone phosphate interacts with an NADPH resulting in the release of NADP and glycerol 3-phosphate. Glycerol 3-phosphate reacts with glycerol-3-phosphate O-acyltransferase resulting in the release of 1-acyl-sn-glycerol 3-phosphate (lysophosphatidic acid or LysoPA). The resulting compound reacts with an acyl-CoA via lysophosphatidate acyltransferase, resulting in the release of a phosphatidic acid (PA or 1,2-diacyl-sn-glycerol 3-phosphate). Phosphatidic acid is transported to the mitochondrial outer membrane. Once in, it gets transported into the mitochondrial inner membrane. The phosphatidic acid reacts with cytidine triphosphate through a phosphatidate cytidyltransferase resulting in the release of a CDP-diacylglycerol (CDP-DG). The resulting compound reacts with a glycerol 3-phosphate through a CDP-diacylglycerol-glycerol-3-phosphate 3-phosphatidyltransferase resulting in the release of cytidine monophosphate and phosphatidylglycerophosphate (PGP). PGP reacts with phosphatidylglycerophosphatase GEP4 resulting in the release of phosphatidylglycerol (PG). PG reacts with a CDP-DG through a cardiolipin synthase resulting in the release of CL and cytidine monophosphate. Cardiolipin remodelling begins with the removal of an acyl chain to form 1-monolysocardiolipin (1-MLCL) via the lipase Cld1p. This is followed by the enzyme Taz1p transferring an acyl chain from a phospholipid (e.g. phosphatidylcholine) to reform cardiolipin.

Reactions and transport
1. Hydrogen Ion + Glycerone phosphate + NADPH => NADP + Glycerol 3-phosphate
2. (2E)-Hexadecenoyl-CoA + Glycerol 3-phosphate => Coenzyme A + 1-palmitoylglycerol 3-phosphate; catalyst: Glycerol-3-phosphate O-acyltransferase (GPT2, SCT1)
3. Palmityl-CoA + 1-palmitoylglycerol 3-phosphate => Coenzyme A + PA(14:1(9Z)/15:1(9Z)); catalyst: oleoyl-CoA: lysophosphatidate acyltransferase (LOA1, ALE1, TGL4, SLC1, TGL5)
4. Transport: PA(14:1(9Z)/15:1(9Z)) [Mitochondrial Outer Membrane] => PA(14:1(9Z)/15:1(9Z)) [Inner Membrane]; transporter: Ups1/Mdm35p heterodimer (UPS1, MDM35)
5. Transport: PA(14:1(9Z)/15:1(9Z)) [Endoplasmic Reticulum] => PA(14:1(9Z)/15:1(9Z)) [Mitochondrial Outer Membrane]; transporter: ERMES COMPLEX (MMM1, MDM12, MDM10, MDM34)
6. Cytidine triphosphate + PA(14:1(9Z)/15:1(9Z)) + Hydrogen Ion => Pyrophosphate + CDP-DG(14:1(9Z)/15:1(9Z)); catalyst: Phosphatidate cytidylyltransferase (CDS1, TAM41); EC 2.7.7.41
7. Glycerol 3-phosphate + CDP-DG(14:1(9Z)/15:1(9Z)) => Cytidine monophosphate + PGP(16:0/16:0) + Hydrogen Ion; catalyst: CDP-diacylglycerol--glycerol-3-phosphate 3-phosphatidyltransferase (PGS1); EC 2.7.8.5
8. Water + PGP(16:0/16:0) => PG(16:0/16:0) + Phosphate; catalyst: Phosphatidylglycerophosphatase GEP4, mitochondrial (GEP4); EC 3.1.3.27
9. PG(16:0/16:0) + CDP-DG(15:1(11Z)/20:1(13Z)) => Cytidine monophosphate + CL(14:1(9Z)/15:1(9Z)/15:1(11Z)/20:1(13Z)) + Hydrogen Ion; catalyst: Cardiolipin synthase (CMP-forming) (CRD1); EC 2.7.8.41
10. CL(14:1(9Z)/15:1(9Z)/15:1(11Z)/20:1(13Z)) => CL(14:1(9Z)/15:1(9Z)/15:1(11Z)/20:1(13Z)) (the change is not specified)
11. CL(14:1(9Z)/15:1(9Z)/15:1(11Z)/20:1(13Z)) => 1-MLCL(0:0/16:0/16:0/16:0); catalyst: lipase Cldp1 (CENPK1137D_3078)
12. 1-MLCL(0:0/16:0/16:0/16:0) => 2-MLCL(16:0/16:0/16:0/0:0)
13. 2-MLCL(16:0/16:0/16:0/0:0) => 2-MLCL(16:0/16:0/16:0/0:0) (the change is not specified)
14. 2-MLCL(16:0/16:0/16:0/0:0) => CL(14:1(9Z)/15:1(9Z)/15:1(11Z)/20:1(13Z)); catalyst: transacylase Taz1p (CENPK1137D_1833)

Proteins
Glycerol-3-phosphate O-acyltransferase 2 (GPT2, P36148); Glycerol-3-phosphate O-acyltransferase 1 (SCT1, P32784); acyl-CoA:lyso-phospholipid acyltransferase (ALE1, Q08548); Probable 1-acyl-sn-glycerol-3-phosphate acyltransferase (SLC1, P33333); Lipase 4 (TGL4, P36165); Lysophosphatidic acid:oleoyl-CoA acyltransferase 1 (LOA1, Q06508); Lipase 5 (TGL5, Q12043); CDP-diacylglycerol--glycerol-3-phosphate 3-phosphatidyltransferase (PGS1, P25578); Phosphatidate cytidylyltransferase, mitochondrial (TAM41, P53230); Phosphatidylglycerophosphatase GEP4, mitochondrial (GEP4, P38812); Protein UPS1, mitochondrial (UPS1, Q05776); Mitochondrial distribution and morphology protein 34 (MDM34, P53083); Phosphatidate cytidylyltransferase (CDS1, P38221); Mitochondrial distribution and morphology protein 35 (MDM35, O60200); Maintenance of mitochondrial morphology protein 1 (MMM1, P41800); Mitochondrial distribution and morphology protein 10 (MDM10, P18409); Mitochondrial distribution and morphology protein 12 (MDM12, Q92328); Cardiolipin synthase (CMP-forming) (CRD1, Q07560); lipase Cldp1 (CENPK1137D_3078, N1P9W4); transacylase Taz1p (CENPK1137D_1833, N1NWI7)

Metabolites
(2E)-Hexadecenoyl-CoA; 1-MLCL(0:0/16:0/16:0/16:0); 1-palmitoylglycerol 3-phosphate; 2-MLCL(16:0/16:0/16:0/0:0); CDP-DG(14:1(9Z)/15:1(9Z)); CDP-DG(15:1(11Z)/20:1(13Z)); CL(14:1(9Z)/15:1(9Z)/15:1(11Z)/20:1(13Z)); Coenzyme A; Cytidine monophosphate; Cytidine triphosphate; Glycerol 3-phosphate; Glycerone phosphate; Hydrogen Ion; NADP; NADPH; PA(14:1(9Z)/15:1(9Z)); PG(16:0/16:0); PGP(16:0/16:0); Palmityl-CoA; Phosphate; Pyrophosphate; Water